Porphyrin and chlorophyll metabolism in Veillonella parvula HSIVP1
Subsystem of 1316254.3 (emmamglass/PATHGENN), a genome-scale metabolic model of Veillonella parvula HSIVP1. It holds 45 reactions and 54 genes.
The model file names no subsystems; reactions are grouped by the subsystem or pathway that their identifiers have in BiGG, VMH, KEGG or MetaCyc, so a group may be only a fragment of its pathway.
Gene identifiers with a prefix, such as pser:ABRG53_b020, appear to be sequence matches in KEGG and can belong to other species.

1. precorrin-8X methylmutase (rxn04052_c), EC 5.4.1.2, 5.4.99.60
   Cobalt-precorrin 8 ⇌ Cobyrinate + H+  (cytosol)
   Genes: pser:ABRG53_b020 or vpr:Vpar_1139

2. Cobyrinate:L-Glutamine Amido-Ligase (Adp-Forming) (rxn06979_c), EC 6.3.5.11
   2 H2O + 2 ATP + 2 L-Glutamine + Cobyrinate ⇌ 2 ADP + 2 Phosphate + 2 L-Glutamate + 2 H+ + Cob(II)yrinate diamide  (cytosol)
   Genes: vpr:Vpar_1129

3. adenosylcobyric acid synthase (glutamine-hydrolysing) (rxn03540_c), EC 6.3.5.10
   Adenosyl cobyrinate diamide + 4 H2O + 4 ATP + 4 L-Glutamine ⇌ Adenosylcobyric acid + 4 ADP + 4 Phosphate + 4 L-Glutamate + 4 H+  (cytosol)
   Genes: vpr:Vpar_0906

4. rxn06887 (rxn06887_c), EC 6.3.5.9
   2 H2O + 2 ATP + 2 L-Glutamine + Hydrogenobyrinate ⇌ 2 ADP + 2 Phosphate + 2 L-Glutamate + 2 H+ + Hydrogenobyrinate diamide  (cytosol)
   Genes: vpr:Vpar_1129

5. Hydrogenobyrinic-Acid-A,C-Diamide:Cobalt Cobalt-Ligase (Adp-Forming) (rxn10476_c), EC 6.6.1.2
   Hydrogenobyrinate diamide + H2O + ATP + Co2+ ⇌ Cob(II)yrinate diamide + ADP + Phosphate + 5 H+  (cytosol)
   Genes: vpr:Vpar_0072

6. adenosylcobinamide amidohydrolase (rxn03541_c), EC 3.5.1.90
   1-Aminopropan-2-ol + Adenosylcobyric acid ⇌ Adenosyl cobinamide + H2O  (cytosol)
   Genes: dho:Dia5BBH33_05930

7. rxn04413 (rxn04413_c), EC 2.7.1.156
   GTP + Adenosyl cobinamide ⇌ Adenosyl cobinamide phosphate + GDP + H+  (cytosol)
   Genes: vpr:Vpar_0905

8. Adenosyl cobinamide phosphate guanyltransferase (rxn03537_c), EC 2.7.7.62
   GTP + Adenosyl cobinamide phosphate ⇌ Adenosylcobinamide-GDP + PPi  (cytosol)
   Genes: vpr:Vpar_0905

9. Cobs (rxn19322_c), EC 2.7.8.26
   alpha-Ribazole + Adenosylcobinamide-GDP ⇌ GMP + Calomide + H+  (cytosol)
   Genes: vpr:Vpar_0908

10. Atp:Cob(I)Alamin Co-Beta-Adenosyltransferase (rxn08194_c), EC 2.5.1.17
   Cbl + ATP ⇌ Calomide + Triphosphate  (cytosol)
   Genes: vpr:Vpar_1128 or vpr:Vpar_1843 or vpr:Vpar_0903

11. ATP:cobinamide Cobeta-adenosyltransferase (rxn05029_c), EC 2.5.1.17
   Cobinamide + ATP ⇌ Triphosphate + Adenosyl cobinamide  (cytosol)
   Genes: vpr:Vpar_1128 or vpr:Vpar_1843 or vpr:Vpar_0903

12. ATP:cob(I)yrinic acid-a,c-diamide Cobeta-adenosyltransferase (rxn03535_c), EC 2.5.1.17
   Cob(I)yrinate diamide + ATP ⇌ Adenosyl cobyrinate diamide + Triphosphate  (cytosol)
   Genes: vpr:Vpar_1128 or vpr:Vpar_1843 or vpr:Vpar_0903

13. Adenosyl cobinamide kinase (rxn03536_c), EC 2.7.1.156
   Adenosyl cobinamide + ATP ⇌ Adenosyl cobinamide phosphate + ADP + H+  (cytosol)
   Genes: vpr:Vpar_0905

14. Adenosylcobinamide-Phosphate Synthase (rxn24142_c), EC 6.3.1.10
   (R)-1-Aminopropan-2-yl phosphate + ATP + Adenosylcobyric acid ⇌ ADP + Phosphate + H+ + Adenosyl cobinamide phosphate  (cytosol)
   Genes: vpr:Vpar_0907

15. adenosylcobyric acid:(R)-1-aminopropan-2-ol ligase (ADP-forming) (rxn05054_c), EC 6.3.1.10
   ATP + 1-Aminopropan-2-ol + Adenosylcobyric acid ⇌ ADP + Phosphate + H+ + Adenosyl cobinamide  (cytosol)
   Genes: vpr:Vpar_0907

16. Precorrin 8X 11,12-methylmutase (rxn03512_c), EC 5.4.1.2, 5.4.99.61
   Precorrin 8 + 3 H+ ⇌ Hydrogenobyrinate  (cytosol)
   Genes: pser:ABRG53_b020 or vpr:Vpar_1139

17. threonine-phosphate synthase (rxn10609_c), EC 2.7.1.-, 2.7.1.177
   ATP + L-Threonine ⇌ L-Threonine phosphate + ADP + H+  (cytosol)
   Genes: vpr:Vpar_0909

18. L-threonine-O-3-phosphate carboxy-lyase (rxn04385_c), EC 4.1.1.81
   L-Threonine phosphate + H+ → CO2 + (R)-1-Aminopropan-2-yl phosphate  (cytosol)
   Genes: vpr:Vpar_0910

19. precorrin-6Y:NADP+ oxidoreductase (rxn03492_c), EC 1.3.1.54
   Precorrin 6B + NADP ⇌ Precorrin 6A + NADPH + H+  (cytosol)
   Genes: vpr:Vpar_1140

20. CobT (rxn38087_c), EC 2.4.2.21
   Dimethylbenzimidazole + Nicotinate ribonucleotide ⇌ H+ + Niacin + alpha-Ribazole 5'-phosphate  (cytosol)
   Genes: vpr:Vpar_1456 or bpl:BURPS1106A_1037 or vdn:NCTC11831_01573 or vpr:Vpar_1602

21. alpha-ribazole 5-phosphate phosphatase (rxn03150_c), EC 3.1.3.73
   alpha-Ribazole 5'-phosphate + H2O → alpha-Ribazole + Phosphate  (cytosol)
   Genes: thep:DYI95_010310 or vpr:Vpar_0911

22. S-Adenosyl-L-methionine:precorrin-3B C17-methyltransferase (rxn03513_c), EC 2.1.1.131
   Precorrin 3B + S-Adenosyl-L-methionine ⇌ Precorrin 4 + S-Adenosyl-homocysteine + 2 H+  (cytosol)
   Genes: vpr:Vpar_1141

23. Magnesium Protoporphyrin Ix Methyltransferase (rxn38512_c), EC 2.1.1.11
   S-Adenosyl-L-methionine + H+ + Mg-protoporphyrin IX ⇌ Mg-Protoporphyrin IX 13-monomethyl ester + S-Adenosyl-homocysteine  (cytosol)
   Genes: cwa:CwatDRAFT_2923

24. S-Adenosyl-L-methionine:precorrin-4 C20-methyltransferase (rxn02775_c), EC 2.1.1.130
   Precorrin 2 + S-Adenosyl-L-methionine ⇌ Precorrin 3A + S-Adenosyl-homocysteine + H+  (cytosol)
   Genes: vpr:Vpar_1130

25. S-adenosyl-L-methionine:cobalt-factor-II C20-methyltransferase (rxn14270_c), EC 2.1.1.151
   S-Adenosyl-L-methionine + Cobalt-precorrin 2 ⇌ Cobalt-factor III + S-Adenosyl-homocysteine + H+  (cytosol)
   Genes: vpr:Vpar_1130

26. S-adenosyl-L-methionine:precorrin-4 C11 methyltransferase (rxn03514_c), EC 2.1.1.133
   Precorrin 4 + S-Adenosyl-L-methionine ⇌ Precorrin 5 + S-Adenosyl-homocysteine + H+  (cytosol)
   Genes: vpr:Vpar_1143

27. Precorrin-4 C11-Methyltransferase (rxn30072_c), EC 2.1.1.133
   Cobalt-precorrin 4 + S-Adenosyl-L-methionine ⇌ Cobalt-precorrin 5 + S-Adenosyl-homocysteine  (cytosol)
   Genes: vpr:Vpar_1143

28. S-Adenosyl-L-Methionine:Cobalt-Precorrin-5B (C1)-Methyltransferase (rxn07587_c), EC 2.1.1.195
   Cobalt-precorrin 5B + S-Adenosyl-L-methionine ⇌ Cobalt-precorrin 6 + S-Adenosyl-homocysteine + H+  (cytosol)
   Genes: vpr:Vpar_1146 or pth:PTH_0951 or fpa:FPR_29210 or fpr:FP2_02770

29. precorrin-3B C17-methyltransferase (rxn04047_c), EC 2.1.1.131
   Cobalt-precorrin 3 + S-Adenosyl-L-methionine ⇌ Cobalt-precorrin 4 + S-Adenosyl-homocysteine + H+  (cytosol)
   Genes: vpr:Vpar_1141

30. Uroporphyrinogen Methyltransferase (rxn35413_c), EC 2.1.1.107
   2 S-Adenosyl-L-methionine + UroporphyrinogenIII ⇌ 2 S-Adenosyl-homocysteine + H+ + Precorrin 2  (cytosol)
   Genes: vpr:Vpar_1424 or dee:HQN60_12895

31. S-Adenosyl-L-methionine:uroporphyrin-III C-methyltransferase (rxn02774_c), EC 1.3.1.76
   NAD + Precorrin 2 ⇌ NADH + 2 H+ + Sirohydrochlorin  (cytosol)
   Genes: dee:HQN60_12895 or vpr:Vpar_1427

32. Anaerobic Cobalt Chelatase (rxn37661_c), EC 4.99.1.3
   Co2+ + Sirohydrochlorin ⇌ Cobalt-precorrin 2 + 2 H+  (cytosol)
   Genes: vpr:Vpar_1132 or vbc:C5Q97_14600 or vpr:Vpar_1131 or vpr:Vpar_1135 or kal:KALB_1452

33. Sirohydrochlorin Ferrochelatase (rxn28987_c), EC 4.99.1.4
   Sirohydrochlorin + Fe2+ ⇌ Siroheme + 2 H+  (cytosol)
   Genes: dee:HQN60_12895 or vpr:Vpar_1427

34. precorrin-6A reductase (rxn04050_c), EC 1.3.1.54
   NADPH + 2 H+ + Cobalt-precorrin 6 ⇌ Cobalt-precorrin 6B + NADP  (cytosol)
   Genes: vpr:Vpar_1140

35. Cobalt-Precorrin5A Hydrolase (rxn30256_c), EC 3.7.1.12
   H2O + Cobalt-precorrin 5 ⇌ H+ + Acetaldehyde + Cobalt-precorrin 5B  (cytosol)
   Genes: vpr:Vpar_1142

36. (S)-4-Amino-5-oxopentanoate 4,5-aminomutase (rxn38136_c), EC 5.4.3.8
   L-Glutamate1-semialdehyde ⇌ 5-Aminolevulinate  (cytosol)
   Genes: vpr:Vpar_1422

37. 5-Aminolevulinate hydro-lyase(adding 5-aminolevulinate and (rxn28081_c), EC 4.2.1.24
   2 5-Aminolevulinate → Porphobilinogen + 2 H2O + H+  (cytosol)
   Genes: vdn:NCTC11831_01529

38. (4-[2-carboxyethyl]-3-[carboxymethyl]pyrrol-2-yl)methyltransferase (hydrolysing) (rxn30743_c), EC 2.5.1.61, 4.3.1.8
   H2O + 4 Porphobilinogen → Hydroxymethylbilane + 4 NH3  (cytosol)
   Genes: vpr:Vpar_1425

39. Hydroxymethylbilane hydro-lyase(cyclizing) (rxn31104_c), EC 4.2.1.75
   Hydroxymethylbilane ⇌ UroporphyrinogenIII + H2O  (cytosol)
   Genes: vpr:Vpar_1424

40. Uroporphyrinogen Iii Decarboxylase (rxn27432_c), EC 4.1.1.37
   4 H+ + UroporphyrinogenIII → 4 CO2 + CoproporphyrinogenIII  (cytosol)
   Genes: vpr:Vpar_0216

41. Coproporphyrinogen-Iii:S-Adenosyl-L-Methionine Oxidoreductase(Decarboxylating) (rxn32318_c), EC 1.3.98.3, 1.3.99.22
   CoproporphyrinogenIII + 2 S-Adenosyl-L-methionine ⇌ ProtoporphyrinogenIX + 2 5'-Deoxyadenosine + 2 CO2 + 2 L-Methionine  (cytosol)
   Genes: ctae:BGI42_04245 or vpr:Vpar_0878 or vpr:Vpar_1209 or grl:LPB144_08830 or ctc:CTC_02538 or bts:Btus_1224

42. Protoporphyrinogen Oxidase (Ppox) (rxn31241_c), EC 1.3.3.4
   3 O2 + 2 ProtoporphyrinogenIX ⇌ 6 H2O + 2 Protoporphyrin  (cytosol)
   Genes: vpr:Vpar_0218

43. Magnesium-protoporphyrin IX chelatase (rxn38539_c), EC 6.6.1.1
   Mg + Protoporphyrin + H2O + ATP ⇌ Mg-protoporphyrin IX + ADP + Phosphate + 3 H+  (cytosol)
   Genes: sta:STHERM_c13550 or vpr:Vpar_0071 or vpr:Vpar_0070

44. FCLT (rxn30378_c), EC 4.99.1.1
   Fe2+ + Protoporphyrin ⇌ Heme + 2 H+  (cytosol)
   Genes: aji:C0Z10_02090 or vpr:Vpar_0217

45. RXN-10642 (rxn35415_c), EC 4.1.1.37
   UroporphyrinogenI + 4 H+ → CoproporphyrinogenI + 4 CO2  (cytosol)
   Genes: vpr:Vpar_0216